One subsystem of Model Exported from COBRA Toolbox (emilpaulitz/PCM), a genome-scale metabolic model of an organism or community that the file does not name: 4 reactions and 4 genes.

- UDP-6-sulfoquinovose [chloroplast] + [GL0201] DG(18:1(9Z)/16:0), prokaryotic [chloroplastMembrane] + 10.3011 prot_G01466 [chloroplast] -> Uridine diphosphate [chloroplast] + H+, proton [chloroplast] + [GL0501] SQDG(18:1(9Z)/16:0), prokaryotic [chloroplastMembrane]. sulfoquinovosyl transferase (EC 2.4.1.-), encoded by ATTaz_0_5G10220.
- O2, oxygen [chloroplast] + 2 H+, proton [chloroplast] + 2 Reduced ferredoxin [chloroplast] + [GL0501] SQDG(18:1(9Z)/16:0), prokaryotic [chloroplastMembrane] + 91.6688 prot_G01115 [chloroplast] -> 2 H2O, water [chloroplast] + 2 Oxidized ferredoxin [chloroplast] + [GL0501] SQDG(18:2(9Z,12Z)/16:0), prokaryotic [chloroplastMembrane]. omega-6 fatty acid desaturase, chloroplastic (EC 1.14.19.23), encoded by ATTaz_0_4G38050.
- O2, oxygen [chloroplast] + 2 H+, proton [chloroplast] + 2 Reduced ferredoxin [chloroplast] + [GL0501] SQDG(18:2(9Z,12Z)/16:0), prokaryotic [chloroplastMembrane] + 70.4592 prot_G00730 [chloroplast] -> 2 H2O, water [chloroplast] + 2 Oxidized ferredoxin [chloroplast] + [GL0501] SQDG(18:3(9Z,12Z,15Z)/16:0), prokaryotic [chloroplastMembrane]. sn-2 acyl-lipid omega-3 desaturase, chloroplastic (EC 1.14.19.35), encoded by ATTaz_0_3G20180.
- O2, oxygen [chloroplast] + 2 H+, proton [chloroplast] + 2 Reduced ferredoxin [chloroplast] + [GL0501] SQDG(18:2(9Z,12Z)/16:0), prokaryotic [chloroplastMembrane] + 69.0866 prot_G01523 [chloroplast] -> 2 H2O, water [chloroplast] + 2 Oxidized ferredoxin [chloroplast] + [GL0501] SQDG(18:3(9Z,12Z,15Z)/16:0), prokaryotic [chloroplastMembrane]. sn-2 acyl-lipid omega-3 desaturase, chloroplastic (EC 1.14.19.35), encoded by ATTaz_0_5G14410.

Genes: ATTaz_0_4G38050, ATTaz_0_3G20180, ATTaz_0_5G14410, ATTaz_0_5G10220

Subsystem: sulfolipid synthesis, prokaryotic pathway